Transport, periplasmatic in Escherichia coli P0299483 1 (part 3 of 6)
Subsystem of AGORA2 Escherichia coli P0299483 1, a genome-scale metabolic model of Escherichia coli P0299483 1, version 2.01. It holds 1145 reactions.

373. crotonobetaine diffusion extracellular to periplasm (CTBTtex)
   crotonobetaine [extracellular space] <-> crotonobetaine [periplasm]

374. Crotonobetaine transport, periplasmatic (CTBTtpp)
   crotonobetaine [cytosol] -> crotonobetaine [periplasm]

375. Cu2+ diffusion extracellular to periplasm (CU2tex)
   Cu2+ [extracellular space] <-> Cu2+ [periplasm]

376. Copper transport via ABC system, periplasmatic (Cuabcpp)
   ATP [cytosol] + Cu2+ [periplasm] + H2O [cytosol] -> ADP [cytosol] + Cu2+ [cytosol] + H+ [cytosol] + phosphate [cytosol]

377. Copper export via ATPase, periplasmatic (Cut1pp)
   ATP [cytosol] + Cu2+ [cytosol] + H2O [cytosol] -> ADP [cytosol] + Cu2+ [periplasm] + H+ [cytosol] + phosphate [cytosol]

378. cerivastatin-M1-glucuronide diffusion extracellular to periplasm (CVM1GLUCtex)
   cerivastatin-M1-glucuronide [extracellular space] <-> cerivastatin-M1-glucuronide [periplasm]

379. Glucuronate transport in via proton symport cerivastatin-M1-glucuronide, periplasmatic (CVM1GLUCt2pp)
   cerivastatin-M1-glucuronide [periplasm] + H+ [periplasm] -> cerivastatin-M1-glucuronide [cytosol] + H+ [cytosol]

380. cerivastatin-M23-glucuronide diffusion extracellular to periplasm (CVM23GLUCtex)
   cerivastatin-M23-glucuronide [extracellular space] <-> cerivastatin-M23-glucuronide [periplasm]

381. Glucuronate transport in via proton symport cerivastatin-M23-glucuronide, periplasmatic (CVM23GLUCt2pp)
   cerivastatin-M23-glucuronide [periplasm] + H+ [periplasm] -> cerivastatin-M23-glucuronide [cytosol] + H+ [cytosol]

382. Cyanate diffusion extracellular to periplasm (CYNTtex)
   Cyanate [extracellular space] <-> Cyanate [periplasm]

383. Cyanate transport via proton symport, periplasmatic (CYNTt2pp)
   Cyanate [periplasm] + H+ [periplasm] -> Cyanate [cytosol] + H+ [cytosol]

384. Cytidine diffusion extracellular to periplasm (CYTDtex)
   Cytidine [extracellular space] <-> Cytidine [periplasm]

385. cytidine transport in via proton symport, periplasmatic (CYTDt2pp)
   Cytidine [periplasm] + H+ [periplasm] -> Cytidine [cytosol] + H+ [cytosol]

386. Cytidine Transport in via Sodium Symport, periplasmatic (CYTDt4pp)
   Cytidine [periplasm] + Sodium [periplasm] -> Cytidine [cytosol] + Sodium [cytosol]

387. Clonazepam diffusion extracellular to periplasm (CZPtex)
   Clonazepam [extracellular space] <-> Clonazepam [periplasm]

388. Deaminated Amiodarone Glucuronide (M14) diffusion extracellular to periplasm (DAA_GLCtex)
   Deaminated Amiodarone Glucuronide (M14) [extracellular space] <-> Deaminated Amiodarone Glucuronide (M14) [periplasm]

389. Glucuronate transport in via proton symport Deaminated Amiodarone Glucuronide (M14), periplasmatic (DAA_GLCt2pp)
   Deaminated Amiodarone Glucuronide (M14) [periplasm] + H+ [periplasm] -> Deaminated Amiodarone Glucuronide (M14) [cytosol] + H+ [cytosol]

390. beta-glucuronidase reaction product export Deaminated Amiodarone (M5), periplasmatic (DAAtepp)
   Deaminated Amiodarone (M5) [cytosol] -> Deaminated Amiodarone (M5) [periplasm]

391. Deaminated Amiodarone (M5) diffusion extracellular to periplasm (DAAtex)
   Deaminated Amiodarone (M5) [extracellular space] <-> Deaminated Amiodarone (M5) [periplasm]

392. 2-deoxyadenosine diffusion extracellular to periplasm (DAD_2tex)
   2-deoxyadenosine [extracellular space] <-> 2-deoxyadenosine [periplasm]

393. deoxyadenosine transport in via proton symport reversible, periplasmatic (DADNt2rpp)
   2-deoxyadenosine [periplasm] + H+ [periplasm] <-> 2-deoxyadenosine [cytosol] + H+ [cytosol]

394. Diclofenac Acyl Glucuronide diffusion extracellular to periplasm (DCF_GLCtex)
   Diclofenac Acyl Glucuronide [extracellular space] <-> Diclofenac Acyl Glucuronide [periplasm]

395. Glucuronate transport in via proton symport Diclofenac Acyl Glucuronide, periplasmatic (DCF_GLCt2pp)
   Diclofenac Acyl Glucuronide [periplasm] + H+ [periplasm] -> Diclofenac Acyl Glucuronide [cytosol] + H+ [cytosol]

396. beta-glucuronidase reaction product export Diclofenac, periplasmatic (DCFtepp)
   Diclofenac [cytosol] -> Diclofenac [periplasm]

397. Diclofenac diffusion extracellular to periplasm (DCFtex)
   Diclofenac [extracellular space] <-> Diclofenac [periplasm]

398. Deoxycytidine diffusion extracellular to periplasm (DCYTtex)
   Deoxycytidine [extracellular space] <-> Deoxycytidine [periplasm]

399. deoxycytidine transport in via proton symport reversible, periplasmatic (DCYTt2rpp)
   Deoxycytidine [periplasm] + H+ [periplasm] <-> Deoxycytidine [cytosol] + H+ [cytosol]

400. Di-N-Desethylamiodarone Glucuronide Conjugate (DDEA_Glc)  diffusion extracellular to periplasm (DDEA_GLCtex)
   Di-N-Desethylamiodarone Glucuronide Conjugate (DDEA_Glc) [extracellular space] <-> Di-N-Desethylamiodarone Glucuronide Conjugate (DDEA_Glc) [periplasm]

401. Glucuronate transport in via proton symport Di-N-Desethylamiodarone Glucuronide Conjugate (DDEA_Glc), periplasmatic (DDEA_GLCt2pp)
   Di-N-Desethylamiodarone Glucuronide Conjugate (DDEA_Glc) [periplasm] + H+ [periplasm] -> Di-N-Desethylamiodarone Glucuronide Conjugate (DDEA_Glc) [cytosol] + H+ [cytosol]

402. beta-glucuronidase reaction product export Di-N-Desethylamiodarone (DDEA), periplasmatic (DDEAtepp)
   Di-N-Desethylamiodarone (DDEA) [cytosol] -> Di-N-Desethylamiodarone (DDEA) [periplasm]

403. Di-N-Desethylamiodarone (DDEA)  diffusion extracellular to periplasm (DDEAtex)
   Di-N-Desethylamiodarone (DDEA) [extracellular space] <-> Di-N-Desethylamiodarone (DDEA) [periplasm]

404. Desmethylastemozole Glucuronide diffusion extracellular to periplasm (DES_ASTZL_GLCtex)
   Desmethylastemozole Glucuronide [extracellular space] <-> Desmethylastemozole Glucuronide [periplasm]

405. Glucuronate transport in via proton symport Desmethylastemozole Glucuronide, periplasmatic (DES_ASTZL_GLCt2pp)
   Desmethylastemozole Glucuronide [periplasm] + H+ [periplasm] -> Desmethylastemozole Glucuronide [cytosol] + H+ [cytosol]

406. beta-glucuronidase reaction product export Desmethylastemizole, periplasmatic (DES_ASTZLtepp)
   Desmethylastemizole [cytosol] -> Desmethylastemizole [periplasm]

407. Desmethylastemizole diffusion extracellular to periplasm (DES_ASTZLtex)
   Desmethylastemizole [extracellular space] <-> Desmethylastemizole [periplasm]

408. Gemcitabine diffusion extracellular to periplasm (DFDCYTDtex)
   Gemcitabine [extracellular space] <-> Gemcitabine [periplasm]

409. Cytidine Deaminase (Gemcitabine), periplasmatic (DFDCYTDDepp)
   Gemcitabine + H2O + H+ -> 2,2-Difluorodeoxyuridine + Ammonium  (periplasm)

410. 2,2-Difluorodeoxyuridine diffusion extracellular to periplasm (DFDURItex)
   2,2-Difluorodeoxyuridine [extracellular space] <-> 2,2-Difluorodeoxyuridine [periplasm]

411. Deoxyguanosine diffusion extracellular to periplasm (DGSNtex)
   Deoxyguanosine [extracellular space] <-> Deoxyguanosine [periplasm]

412. deoxyguanosine transport in via proton symport, periplasmatic (DGSNt2pp)
   Deoxyguanosine [periplasm] + H+ [periplasm] -> Deoxyguanosine [cytosol] + H+ [cytosol]

413. 5,6-Dihydro-5-fluorouracil diffusion extracellular to periplasm (DH5FURAtex)
   5,6-Dihydro-5-fluorouracil [extracellular space] <-> 5,6-Dihydro-5-fluorouracil [periplasm]

414. 5,6-Dihydro 5-Fluoro Uracil Transport via Faciliated Diffusion, periplasmatic (DH5FURAtpp)
   5,6-Dihydro-5-fluorouracil [periplasm] <-> 5,6-Dihydro-5-fluorouracil [cytosol]

415. 2,3-dihydroxicinnamic acid diffusion extracellular to periplasm (DHCINNMtex)
   2,3-dihydroxicinnamic acid [extracellular space] <-> 2,3-dihydroxicinnamic acid [periplasm]

416. 2,3-dihydroxicinnamic acid transport in via proton symport reversible, periplasmatic (DHCINNMt2rpp)
   2,3-dihydroxicinnamic acid [periplasm] + H+ [periplasm] <-> 2,3-dihydroxicinnamic acid [cytosol] + H+ [cytosol]

417. 3-(2,3-Dihydroxyphenyl)propanoate diffusion extracellular to periplasm (DHPPPNtex)
   3-(2,3-Dihydroxyphenyl)propanoate [extracellular space] <-> 3-(2,3-Dihydroxyphenyl)propanoate [periplasm]

418. 3-(2,3-Dihydroxyphenyl)propanoate transport in via proton symport reversible, periplasmatic (DHPPPNt2rpp)
   3-(2,3-Dihydroxyphenyl)propanoate [periplasm] + H+ [periplasm] <-> 3-(2,3-Dihydroxyphenyl)propanoate [cytosol] + H+ [cytosol]

419. Digoxin 16-Glucuronide diffusion extracellular to periplasm (DIGOXIN_GLCtex)
   Digoxin 16-Glucuronide [extracellular space] <-> Digoxin 16-Glucuronide [periplasm]

420. Glucuronate transport in via proton symport Digoxin 16-Glucuronide, periplasmatic (DIGOXIN_GLCt2pp)
   Digoxin 16-Glucuronide [periplasm] + H+ [periplasm] -> Digoxin 16-Glucuronide [cytosol] + H+ [cytosol]

421. beta-glucuronidase reaction product export Digoxin, periplasmatic (DIGOXINtepp)
   Digoxin [cytosol] -> Digoxin [periplasm]

422. Digoxin diffusion extracellular to periplasm (DIGOXINtex)
   Digoxin [extracellular space] <-> Digoxin [periplasm]

423. Deoxyinosine diffusion extracellular to periplasm (DINtex)
   Deoxyinosine [extracellular space] <-> Deoxyinosine [periplasm]

424. deoxyinosine transport in via proton symport, periplasmatic (DINSt2pp)
   Deoxyinosine [periplasm] + H+ [periplasm] -> Deoxyinosine [cytosol] + H+ [cytosol]

425. Deleobuvir Glucuronide diffusion extracellular to periplasm (DLB_GLCtex)
   Deleobuvir Glucuronide [extracellular space] <-> Deleobuvir Glucuronide [periplasm]

426. Glucuronate transport in via proton symport Deleobuvir Glucuronide, periplasmatic (DLB_GLCt2pp)
   Deleobuvir Glucuronide [periplasm] + H+ [periplasm] -> Deleobuvir Glucuronide [cytosol] + H+ [cytosol]

427. beta-glucuronidase reaction product export Deleobuvir, periplasmatic (DLBtepp)
   Deleobuvir [cytosol] -> Deleobuvir [periplasm]

428. Deleobuvir diffusion extracellular to periplasm (DLBtex)
   Deleobuvir [extracellular space] <-> Deleobuvir [periplasm]

429. Dimethylamine diffusion extracellular to periplasm (DMAtex)
   Dimethylamine [extracellular space] <-> Dimethylamine [periplasm]

430. Dimethylamine transport via proton symport, reversible, periplasmatic (DMAt2rpp)
   Dimethylamine [periplasm] + H+ [periplasm] <-> Dimethylamine [cytosol] + H+ [cytosol]

431. Dimethyl sulfoxide diffusion extracellular to periplasm (DMSOtex)
   Dimethyl sulfoxide [extracellular space] <-> Dimethyl sulfoxide [periplasm]

432. Dimethyl sulfide diffusion extracellular to periplasm (DMStex)
   Dimethyl sulfide [extracellular space] <-> Dimethyl sulfide [periplasm]

433. beta-glucuronidase reaction product export 5-O-Desmethyl Donepezil, periplasmatic (DNPZ_5DEStepp)
   5-O-Desmethyl Donepezil [cytosol] -> 5-O-Desmethyl Donepezil [periplasm]

434. 5-O-Desmethyl Donepezil diffusion extracellular to periplasm (DNPZ_5DEStex)
   5-O-Desmethyl Donepezil [extracellular space] <-> 5-O-Desmethyl Donepezil [periplasm]

435. beta-glucuronidase reaction product export 6-O-Desmethyldonepezil, periplasmatic (DNPZ_6DEStepp)
   6-O-Desmethyldonepezil [cytosol] -> 6-O-Desmethyldonepezil [periplasm]

436. 6-O-Desmethyldonepezil diffusion extracellular to periplasm (DNPZ_6DEStex)
   6-O-Desmethyldonepezil [extracellular space] <-> 6-O-Desmethyldonepezil [periplasm]

437. Donepezil Metabolite M11 diffusion extracellular to periplasm (DNPZ_M11tex)
   Donepezil Metabolite M11 [extracellular space] <-> Donepezil Metabolite M11 [periplasm]

438. Glucuronate transport in via proton symport Donepezil Metabolite M11, periplasmatic (DNPZ_M11t2pp)
   Donepezil Metabolite M11 [periplasm] + H+ [periplasm] -> Donepezil Metabolite M11 [cytosol] + H+ [cytosol]

439. Donepezil Metabolite M12 diffusion extracellular to periplasm (DNPZ_M12tex)
   Donepezil Metabolite M12 [extracellular space] <-> Donepezil Metabolite M12 [periplasm]

440. Glucuronate transport in via proton symport Donepezil Metabolite M12, periplasmatic (DNPZ_M12t2pp)
   Donepezil Metabolite M12 [periplasm] + H+ [periplasm] -> Donepezil Metabolite M12 [cytosol] + H+ [cytosol]

441. Donepezil Metabolite M13 diffusion extracellular to periplasm (DNPZ_M13tex)
   Donepezil Metabolite M13 [extracellular space] <-> Donepezil Metabolite M13 [periplasm]

442. Glucuronate transport in via proton symport Donepezil Metabolite M13, periplasmatic (DNPZ_M13t2pp)
   Donepezil Metabolite M13 [periplasm] + H+ [periplasm] -> Donepezil Metabolite M13 [cytosol] + H+ [cytosol]

443. Donepezil Metabolite M14 diffusion extracellular to periplasm (DNPZ_M14tex)
   Donepezil Metabolite M14 [extracellular space] <-> Donepezil Metabolite M14 [periplasm]

444. Glucuronate transport in via proton symport Donepezil Metabolite M14, periplasmatic (DNPZ_M14t2pp)
   Donepezil Metabolite M14 [periplasm] + H+ [periplasm] -> Donepezil Metabolite M14 [cytosol] + H+ [cytosol]

445. beta-glucuronidase reaction product export Donepezil Metabolite M9, periplasmatic (DNPZ_M9tepp)
   Donepezil Metabolite M9 [cytosol] -> Donepezil Metabolite M9 [periplasm]

446. Donepezil Metabolite M9 diffusion extracellular to periplasm (DNPZ_M9tex)
   Donepezil Metabolite M9 [extracellular space] <-> Donepezil Metabolite M9 [periplasm]

447. Etravarine Dihydroxylated Glucuronide diffusion extracellular to periplasm (DOH_ETR_GLCtex)
   Etravarine Dihydroxylated Glucuronide [extracellular space] <-> Etravarine Dihydroxylated Glucuronide [periplasm]

448. Glucuronate transport in via proton symport Etravarine Dihydroxylated Glucuronide, periplasmatic (DOH_ETR_GLCt2pp)
   Etravarine Dihydroxylated Glucuronide [periplasm] + H+ [periplasm] -> Etravarine Dihydroxylated Glucuronide [cytosol] + H+ [cytosol]

449. beta-glucuronidase reaction product export Etravarine Dihydroxylated (M4  M5  M6), periplasmatic (DOH_ETRtepp)
   Etravarine Dihydroxylated (M4, M5, M6) [cytosol] -> Etravarine Dihydroxylated (M4, M5, M6) [periplasm]

450. Etravarine Dihydroxylated (M4, M5, M6) diffusion extracellular to periplasm (DOH_ETRtex)
   Etravarine Dihydroxylated (M4, M5, M6) [extracellular space] <-> Etravarine Dihydroxylated (M4, M5, M6) [periplasm]

451. Dihydroxyvoriconazole Glucuronide diffusion extracellular to periplasm (DOH_VCZ_GLCtex)
   Dihydroxyvoriconazole Glucuronide [extracellular space] <-> Dihydroxyvoriconazole Glucuronide [periplasm]

452. Glucuronate transport in via proton symport Dihydroxyvoriconazole Glucuronide, periplasmatic (DOH_VCZ_GLCt2pp)
   Dihydroxyvoriconazole Glucuronide [periplasm] + H+ [periplasm] -> Dihydroxyvoriconazole Glucuronide [cytosol] + H+ [cytosol]

453. beta-glucuronidase reaction product export Dihydroxyvoriconazole, periplasmatic (DOH_VCZtepp)
   Dihydroxyvoriconazole [cytosol] -> Dihydroxyvoriconazole [periplasm]

454. Dihydroxyvoriconazole diffusion extracellular to periplasm (DOH_VCZtex)
   Dihydroxyvoriconazole [extracellular space] <-> Dihydroxyvoriconazole [periplasm]

455. 2-deoxy-D-ribose diffusion extracellular to periplasm (DRIBtex)
   2-deoxy-D-ribose [extracellular space] <-> 2-deoxy-D-ribose [periplasm]

456. Deoxyribose transport via ABC system, periplasmatic (DRIBabcpp)
   ATP [cytosol] + 2-deoxy-D-ribose [periplasm] + H2O [cytosol] -> ADP [cytosol] + 2-deoxy-D-ribose [cytosol] + H+ [cytosol] + phosphate [cytosol]

457. Deoxyuridine diffusion extracellular to periplasm (DURItex)
   Deoxyuridine [extracellular space] <-> Deoxyuridine [periplasm]

458. deoxyuridine transport in via proton symport, periplasmatic (DURIt2pp)
   Deoxyuridine [periplasm] + H+ [periplasm] -> Deoxyuridine [cytosol] + H+ [cytosol]

459. Dextrorphan O-Glucuronide diffusion extracellular to periplasm (DXO_GLCtex)
   Dextrorphan O-Glucuronide [extracellular space] <-> Dextrorphan O-Glucuronide [periplasm]

460. Glucuronate transport in via proton symport Dextrorphan O-Glucuronide, periplasmatic (DXO_GLCt2pp)
   Dextrorphan O-Glucuronide [periplasm] + H+ [periplasm] -> Dextrorphan O-Glucuronide [cytosol] + H+ [cytosol]

461. beta-glucuronidase reaction product export Dextrorphan, periplasmatic (DXOtepp)
   Dextrorphan [cytosol] -> Dextrorphan [periplasm]

462. Dextrorphan diffusion extracellular to periplasm (DXOtex)
   Dextrorphan [extracellular space] <-> Dextrorphan [periplasm]

463. Efavirenz Glucuronide diffusion extracellular to periplasm (EFV_GLCtex)
   Efavirenz Glucuronide [extracellular space] <-> Efavirenz Glucuronide [periplasm]

464. Glucuronate transport in via proton symport Efavirenz Glucuronide, periplasmatic (EFV_GLCt2pp)
   Efavirenz Glucuronide [periplasm] + H+ [periplasm] -> Efavirenz Glucuronide [cytosol] + H+ [cytosol]

465. beta-glucuronidase reaction product export Efavirenz, periplasmatic (EFVtepp)
   Efavirenz [cytosol] -> Efavirenz [periplasm]

466. Efavirenz diffusion extracellular to periplasm (EFVtex)
   Efavirenz [extracellular space] <-> Efavirenz [periplasm]

467. Eltrombopag Glucuronide (M2) diffusion extracellular to periplasm (ELTR_GLCtex)
   Eltrombopag Glucuronide (M2) [extracellular space] <-> Eltrombopag Glucuronide (M2) [periplasm]

468. Glucuronate transport in via proton symport Eltrombopag Glucuronide (M2), periplasmatic (ELTR_GLCt2pp)
   Eltrombopag Glucuronide (M2) [periplasm] + H+ [periplasm] -> Eltrombopag Glucuronide (M2) [cytosol] + H+ [cytosol]

469. Eltrombopag M3 (Glucuronide Conjugate) diffusion extracellular to periplasm (ELTR_M3tex)
   Eltrombopag M3 (Glucuronide Conjugate) [extracellular space] <-> Eltrombopag M3 (Glucuronide Conjugate) [periplasm]

470. Glucuronate transport in via proton symport Eltrombopag M3 (Glucuronide Conjugate), periplasmatic (ELTR_M3t2pp)
   Eltrombopag M3 (Glucuronide Conjugate) [periplasm] + H+ [periplasm] -> Eltrombopag M3 (Glucuronide Conjugate) [cytosol] + H+ [cytosol]

471. Eltrombopag M4 (Glucuronide Conjugate) diffusion extracellular to periplasm (ELTR_M4tex)
   Eltrombopag M4 (Glucuronide Conjugate) [extracellular space] <-> Eltrombopag M4 (Glucuronide Conjugate) [periplasm]

472. Glucuronate transport in via proton symport Eltrombopag M4 (Glucuronide Conjugate), periplasmatic (ELTR_M4t2pp)
   Eltrombopag M4 (Glucuronide Conjugate) [periplasm] + H+ [periplasm] -> Eltrombopag M4 (Glucuronide Conjugate) [cytosol] + H+ [cytosol]

473. beta-glucuronidase reaction product export Eltrombopag, periplasmatic (ELTRtepp)
   Eltrombopag [cytosol] -> Eltrombopag [periplasm]

474. Eltrombopag diffusion extracellular to periplasm (ELTRtex)
   Eltrombopag [extracellular space] <-> Eltrombopag [periplasm]

475. 17beta-estradiol 3-glucosiduronic acid diffusion extracellular to periplasm (ESTRADIOLGLCtex)
   17beta-estradiol 3-glucosiduronic acid [extracellular space] <-> 17beta-estradiol 3-glucosiduronic acid [periplasm]

476. Glucuronate transport in via proton symport estradiol-17-glucuronide, periplasmatic (ESTRADIOLGLCt2ipp)
   17beta-estradiol 3-glucosiduronic acid [periplasm] + H+ [periplasm] -> 17beta-estradiol 3-glucosiduronic acid [cytosol] + H+ [cytosol]

477. beta-glucuronidase reaction product export estradiol, periplasmatic (ESTRADIOLtepp)
   Estradiol c [cytosol] -> Estradiol c [periplasm]

478. estradiol diffusion extracellular to periplasm (ESTRADIOLtex)
   Estradiol c [extracellular space] <-> Estradiol c [periplasm]

479. 16-Glucuronide-estriol diffusion extracellular to periplasm (ESTRIOLGLCtex)
   16-Glucuronide-estriol [extracellular space] <-> 16-Glucuronide-estriol [periplasm]

480. Glucuronate transport in via proton symport estriol-16-glucuronide, periplasmatic (ESTRIOLGLCt2pp)
   16-Glucuronide-estriol [periplasm] + H+ [periplasm] -> 16-Glucuronide-estriol [cytosol] + H+ [cytosol]

481. beta-glucuronidase reaction product export estriol, periplasmatic (ESTRIOLtepp)
   Estriol c [cytosol] -> Estriol c [periplasm]

482. estriol diffusion extracellular to periplasm (ESTRIOLtex)
   Estriol c [extracellular space] <-> Estriol c [periplasm]

483. estrone 3-glucosiduronic acid diffusion extracellular to periplasm (ESTRONEGLCtex)
   estrone 3-glucosiduronic acid [extracellular space] <-> estrone 3-glucosiduronic acid [periplasm]

484. Glucuronate transport in via proton symport Estrone-3-glucuronide, periplasmatic (ESTRONEGLCt2pp)
   estrone 3-glucosiduronic acid [periplasm] + H+ [periplasm] -> estrone 3-glucosiduronic acid [cytosol] + H+ [cytosol]

485. estrone diffusion extracellular to periplasm (ESTRONEtex)
   Estrone cytosol [extracellular space] <-> Estrone cytosol [periplasm]

486. beta-glucuronidase reaction product export estrone, periplasmatic (ESTRONEtpp)
   Estrone cytosol [cytosol] -> Estrone cytosol [periplasm]

487. etha[c] diffusion extracellular to periplasm (ETHAtex)
   Ethanolamine [extracellular space] <-> Ethanolamine [periplasm]

488. Ethanolamine transport in via proton symport, periplasmatic (ETHAt2pp)
   Ethanolamine [periplasm] + H+ [periplasm] -> Ethanolamine [cytosol] + H+ [cytosol]

489. ethanesulfonate diffusion extracellular to periplasm (ETHSO3tex)
   ethanesulfonate [extracellular space] <-> ethanesulfonate [periplasm]

490. ethanesulfonate transport via ABC system, periplasmatic (ETHSO3abcpp)
   ATP [cytosol] + ethanesulfonate [periplasm] + H2O [cytosol] -> ADP [cytosol] + ethanesulfonate [cytosol] + H+ [cytosol] + phosphate [cytosol]

491. ethanol diffusion extracellular to periplasm (ETOHtex)
   Ethanol [extracellular space] <-> Ethanol [periplasm]

492. ethanol reversible transport via proton symport, periplasmatic (ETOHt2rpp)
   Ethanol [periplasm] + H+ [periplasm] <-> Ethanol [cytosol] + H+ [cytosol]

493. Ezetimibe Glucuronide diffusion extracellular to periplasm (EZTMB_GLCtex)
   Ezetimibe Glucuronide [extracellular space] <-> Ezetimibe Glucuronide [periplasm]

494. Glucuronate transport in via proton symport Ezetimibe Glucuronide, periplasmatic (EZTMB_GLCt2pp)
   Ezetimibe Glucuronide [periplasm] + H+ [periplasm] -> Ezetimibe Glucuronide [cytosol] + H+ [cytosol]

495. beta-glucuronidase reaction product export Ezetimibe, periplasmatic (EZTMBtepp)
   Ezetimibe [cytosol] -> Ezetimibe [periplasm]

496. Ezetimibe diffusion extracellular to periplasm (EZTMBtex)
   Ezetimibe [extracellular space] <-> Ezetimibe [periplasm]

497. formaldehyde diffusion extracellular to periplasm (FALDtex)
   formaldehyde [extracellular space] <-> formaldehyde [periplasm]

498. Free Diffusion, periplasmatic (r1421pp)
   formaldehyde [periplasm] <-> formaldehyde [cytosol]

499. 5-Fluorocytosine diffusion extracellular to periplasm (FCSNtex)
   5-Fluorocytosine [extracellular space] <-> 5-Fluorocytosine [periplasm]

500. 5-fluorocytosine transport via Faciliated Diffusion, periplasmatic (FCSNtpp)
   5-Fluorocytosine [periplasm] <-> 5-Fluorocytosine [cytosol]

501. Fe2+ diffusion extracellular to periplasm (FE2tex)
   Fe2+ [extracellular space] <-> Fe2+ [periplasm]

502. iron (II) transport via ABC system, periplasmatic (FE2abcpp)
   ATP [cytosol] + Fe2+ [periplasm] + H2O [cytosol] -> ADP [cytosol] + Fe2+ [cytosol] + H+ [cytosol] + phosphate [cytosol]

503. Fe3+ diffusion extracellular to periplasm (FE3tex)
   Fe3+ [extracellular space] <-> Fe3+ [periplasm]

504. iron (III) transport via ABC system, periplasmatic (FE3abcpp), EC 3.6.3.30
   ATP [cytosol] + Fe3+ [periplasm] + H2O [cytosol] -> ADP [cytosol] + Fe3+ [cytosol] + H+ [cytosol] + phosphate [cytosol]

505. iron III transport, periplasmatic (FE3t4pp)
   Fe3+ [periplasm] -> Fe3+ [cytosol]

506. Ferrichrome diffusion extracellular to periplasm (FECRMtex)
   Ferrichrome [extracellular space] <-> Ferrichrome [periplasm]

507. Ferrichrome transport via ABC module, periplasmatic (FECRMabcpp), EC 3.6.3.34
   ATP [cytosol] + Ferrichrome [periplasm] + H2O [cytosol] -> ADP [cytosol] + Ferrichrome [cytosol] + H+ [cytosol] + phosphate [cytosol]

508. Folate secretion, periplasmatic (FOLtepp)
   Folate [cytosol] -> Folate [periplasm]

509. Folate diffusion extracellular to periplasm (FOLtex)
   Folate [extracellular space] <-> Folate [periplasm]

510. Formate diffusion extracellular to periplasm (FORtex)
   Formate [extracellular space] <-> Formate [periplasm]

511. formate transport in via proton symport, periplasmatic (FORt2rpp)
   Formate [periplasm] + H+ [periplasm] <-> Formate [cytosol] + H+ [cytosol]

512. D-Fructuronate diffusion extracellular to periplasm (FRUURtex)
   D-Fructuronate [extracellular space] <-> D-Fructuronate [periplasm]

513. D-fructuronate transport via proton symport, reversible, periplasmatic (FRUURt2rpp)
   D-Fructuronate [periplasm] + H+ [periplasm] <-> D-Fructuronate [cytosol] + H+ [cytosol]

514. D-Fructose diffusion extracellular to periplasm (FRUtex)
   D-Fructose [extracellular space] <-> D-Fructose [periplasm]

515. D-fructose transport via PEP:Pyr PTS, periplasmatic (FRUptspp)
   D-Fructose [periplasm] + Phosphoenolpyruvate [cytosol] -> D-Fructose 1-phosphate [cytosol] + Pyruvate [cytosol]

516. L-Fucose 1-phosphate diffusion extracellular to periplasm (FUC1P_Ltex)
   L-Fucose 1-phosphate [extracellular space] <-> L-Fucose 1-phosphate [periplasm]

517. Fucose 1-phosphate transport via phosphate antiport, periplasmatic (F1PPtpp)
   L-Fucose 1-phosphate [periplasm] + 2 phosphate [cytosol] <-> L-Fucose 1-phosphate [cytosol] + 2 phosphate [periplasm]

518. Fumarate diffusion extracellular to periplasm (FUMtex)
   Fumarate [extracellular space] <-> Fumarate [periplasm]

519. Fumarate transport via proton symport (2 H), periplasmatic (FUMt2_2pp)
   Fumarate [periplasm] + 2 H+ [periplasm] -> Fumarate [cytosol] + 2 H+ [cytosol]

520. Fumarate transport via diffusion, periplasmatic (FUMtpp)
   Fumarate [cytosol] <-> Fumarate [periplasm]

521. fumarate irreversible transport via symport, periplasmatic (FUMt2pp)
   Fumarate [periplasm] + H+ [periplasm] -> Fumarate [cytosol] + H+ [cytosol]

522. fluvstatin-glucuronide diffusion extracellular to periplasm (FVSGLUCtex)
   fluvstatin-glucuronide [extracellular space] <-> fluvstatin-glucuronide [periplasm]

523. Glucuronate transport in via proton symport fluvstatin-glucuronide, periplasmatic (FVSGLUCt2pp)
   fluvstatin-glucuronide [periplasm] + H+ [periplasm] -> fluvstatin-glucuronide [cytosol] + H+ [cytosol]

524. des-isopropyl-dihydro-fluvastatin-tetranor-glucuronide diffusion extracellular to periplasm (FVSTETGLUtex)
   des-isopropyl-dihydro-fluvastatin-tetranor-glucuronide [extracellular space] <-> des-isopropyl-dihydro-fluvastatin-tetranor-glucuronide [periplasm]

525. Glucuronate transport in via proton symport des-isopropyl-dihydro-fluvastatin-tetranor-glucuronide, periplasmatic (FVSTETGLUt2pp)
   des-isopropyl-dihydro-fluvastatin-tetranor-glucuronide [periplasm] + H+ [periplasm] -> des-isopropyl-dihydro-fluvastatin-tetranor-glucuronide [cytosol] + H+ [cytosol]

526. beta-glucuronidase reaction product export des-isopropyl-dihydro-fluvastatin-tetranor, periplasmatic (FVSTETtepp)
   des-isopropyl-dihydro-fluvastatin-tetranor [cytosol] -> des-isopropyl-dihydro-fluvastatin-tetranor [periplasm]

527. des-isopropyl-dihydro-fluvastatin-tetranor diffusion extracellular to periplasm (FVSTETtex)
   des-isopropyl-dihydro-fluvastatin-tetranor [extracellular space] <-> des-isopropyl-dihydro-fluvastatin-tetranor [periplasm]

528. beta-glucuronidase reaction product export fluvastatin, periplasmatic (FVStepp)
   fluvastatin [cytosol] -> fluvastatin [periplasm]

529. fluvastatin diffusion extracellular to periplasm (FVStex)
   fluvastatin [extracellular space] <-> fluvastatin [periplasm]

530. D-Glucose 6-phosphate diffusion extracellular to periplasm (G6Ptex)
   D-Glucose 6-phosphate [extracellular space] <-> D-Glucose 6-phosphate [periplasm]

531. Glucose-6-phosphate transport via phosphate antiport, periplasmatic (G6Pt6_2pp)
   D-Glucose 6-phosphate [periplasm] + 2 phosphate [cytosol] -> D-Glucose 6-phosphate [cytosol] + 2 phosphate [periplasm]

532. D-Galactonate diffusion extracellular to periplasm (GALCTN_Dtex)
   D-Galactonate [extracellular space] <-> D-Galactonate [periplasm]

533. D-galactonate transport via proton symport, reversible, periplasmatic (GALCTNt2rpp)
   D-Galactonate [periplasm] + H+ [periplasm] <-> D-Galactonate [cytosol] + H+ [cytosol]

534. D-Galactarate diffusion extracellular to periplasm (GALCT_Dtex)
   D-Galactarate [extracellular space] <-> D-Galactarate [periplasm]

535. galactarate transport in via proton symport, periplasmatic (GALACtpp)
   D-Galactarate [periplasm] + H+ [periplasm] <-> D-Galactarate [cytosol] + H+ [cytosol]

536. galactitol diffusion extracellular to periplasm (GALTtex)
   galactitol [extracellular space] <-> galactitol [periplasm]

537. Galactitol transport via PEP:Pyr PTS, periplasmatic (GALTptspp)
   galactitol [periplasm] + Phosphoenolpyruvate [cytosol] -> Galactitol 1-phosphate [cytosol] + Pyruvate [cytosol]

538. galacturonate transport in via proton symport, periplasmatic (GALURt2rpp)
   D-Galacturonate [cytosol] + H+ [cytosol] <-> D-Galacturonate [periplasm] + H+ [periplasm]

539. D-Galacturonate diffusion extracellular to periplasm (GALURtex)
   D-Galacturonate [extracellular space] <-> D-Galacturonate [periplasm]

540. D-Galactose diffusion extracellular to periplasm (GALtex)
   D-Galactose [extracellular space] <-> D-Galactose [periplasm]

541. D-galactose transport via ABC system, periplasmatic (GALabcpp), EC 3.6.3.17
   ATP [cytosol] + D-Galactose [periplasm] + H2O [cytosol] -> ADP [cytosol] + D-Galactose [cytosol] + H+ [cytosol] + phosphate [cytosol]

542. Galactose Transport (Uniport), periplasmatic (GALt1rpp)
   D-Galactose [periplasm] <-> D-Galactose [cytosol]

543. D-Galactose Transport via Proton Symport, periplasmatic (GALt2_2ipp)
   D-Galactose [periplasm] + 2 H+ [periplasm] -> D-Galactose [cytosol] + 2 H+ [cytosol]

544. D-Glucosamine diffusion extracellular to periplasm (GAMtex)
   D-Glucosamine [extracellular space] <-> D-Glucosamine [periplasm]

545. D-glucosamine transport via PEP:Pyr PTS, periplasmatic (GAMptspp)
   D-Glucosamine [periplasm] + Phosphoenolpyruvate [cytosol] -> D-Glucosamine 6-phosphate [cytosol] + Pyruvate [cytosol]

546. gamma-butyrobetaine transport, periplasmatic (GBBTNtpp)
   gamma-butyrobetaine [cytosol] -> gamma-butyrobetaine [periplasm]

547. glucuronide-conjugate of 3-methoxy-acetaminophen diffusion extracellular to periplasm (GLC3MEACPtex)
   glucuronide-conjugate of 3-methoxy-acetaminophen [extracellular space] <-> glucuronide-conjugate of 3-methoxy-acetaminophen [periplasm]

548. Glucuronate transport in via proton symport glucuronide-conjugate of 3-methoxy-acetaminophen, periplasmatic (GLC3MEACPt2pp)
   glucuronide-conjugate of 3-methoxy-acetaminophen [periplasm] + H+ [periplasm] -> glucuronide-conjugate of 3-methoxy-acetaminophen [cytosol] + H+ [cytosol]

549. D-gluconate diffusion extracellular to periplasm (GLCNtex)
   D-gluconate [extracellular space] <-> D-gluconate [periplasm]

550. D-gluconate transport via proton symport, reversible, periplasmatic (GLCNt2rpp)
   D-gluconate [periplasm] + H+ [periplasm] <-> D-gluconate [cytosol] + H+ [cytosol]

551. D-glucarate(2-) diffusion extracellular to periplasm (GLCRtex)
   D-glucarate(2-) [extracellular space] <-> D-glucarate(2-) [periplasm]

552. glucarate transport in via proton symport, periplasmatic (GLCRt2pp)
   D-glucarate(2-) [periplasm] + H+ [periplasm] <-> D-glucarate(2-) [cytosol] + H+ [cytosol]

553. D-glucuronate diffusion extracellular to periplasm (GLCURtex)
   D-glucuronate [extracellular space] <-> D-glucuronate [periplasm]

554. glucuronate transport in via proton symport, periplasmatic (GLCURt2rpp)
   D-glucuronate [periplasm] + H+ [periplasm] <-> D-glucuronate [cytosol] + H+ [cytosol]

555. D-glucose diffusion extracellular to periplasm (GLC_Dtex)
   D-glucose [extracellular space] <-> D-glucose [periplasm]

556. D-glucose transport via ABC system, periplasmatic (GLCabcpp), EC 3.6.3.17
   ATP [cytosol] + D-glucose [periplasm] + H2O [cytosol] -> ADP [cytosol] + D-glucose [cytosol] + H+ [cytosol] + phosphate [cytosol]

557. D-glucose transport via PEP:Pyr PTS, periplasmatic (GLCptspp)
   D-glucose [periplasm] + Phosphoenolpyruvate [cytosol] -> D-Glucose 6-phosphate [cytosol] + Pyruvate [cytosol]

558. D-glucose transport in via proton symport, periplasmatic (GLCt2pp)
   D-glucose [periplasm] + H+ [periplasm] -> D-glucose [cytosol] + H+ [cytosol]

559. L-glutamine diffusion extracellular to periplasm (GLN_Ltex)
   L-glutamine [extracellular space] <-> L-glutamine [periplasm]

560. L-glutamine transport via ABC system, periplasmatic (GLNabcpp), EC 3.6.3.21
   ATP [cytosol] + L-glutamine [periplasm] + H2O [cytosol] -> ADP [cytosol] + L-glutamine [cytosol] + H+ [cytosol] + phosphate [cytosol]

561. L-glutamine reversible transport via proton symport, periplasmatic (GLNt2rpp)
   L-glutamine [periplasm] + H+ [periplasm] <-> L-glutamine [cytosol] + H+ [cytosol]

562. Galantamine Glucuronide diffusion extracellular to periplasm (GLTMN_GLCtex)
   Galantamine Glucuronide [extracellular space] <-> Galantamine Glucuronide [periplasm]

563. Glucuronate transport in via proton symport Galantamine Glucuronide, periplasmatic (GLTMN_GLCt2pp)
   Galantamine Glucuronide [periplasm] + H+ [periplasm] -> Galantamine Glucuronide [cytosol] + H+ [cytosol]

564. beta-glucuronidase reaction product export Galantamine, periplasmatic (GLTMNtepp)
   Galantamine [cytosol] -> Galantamine [periplasm]

565. Galantamine diffusion extracellular to periplasm (GLTMNtex)
   Galantamine [extracellular space] <-> Galantamine [periplasm]

566. L-glutamate diffusion extracellular to periplasm (GLU_Ltex)
   L-glutamate [extracellular space] <-> L-glutamate [periplasm]

567. L-glutamate transport via ABC system, periplasmatic (GLUabcpp), EC 3.6.3.21
   ATP [cytosol] + L-glutamate [periplasm] + H2O [cytosol] -> ADP [cytosol] + L-glutamate [cytosol] + H+ [cytosol] + phosphate [cytosol]

568. L-glutamate transport in via proton symport, periplasmatic (GLUt2pp)
   L-glutamate [periplasm] + H+ [periplasm] -> L-glutamate [cytosol] + H+ [cytosol]

569. Major Facilitator (Mfs) Tcdb:2.A.18.6.3, periplasmatic (r1144pp)
   L-glutamate [periplasm] + Sodium [periplasm] -> L-glutamate [cytosol] + Sodium [cytosol]

570. Glycyl-L-asparagine diffusion extracellular to periplasm (GLYASNtex)
   Glycyl-L-asparagine [extracellular space] <-> Glycyl-L-asparagine [periplasm]